Pathway: Microbial metabolism in diverse environments - Azospirillum sp. TSA2s (part 2 of 2)
KEGG pathway azp01120
Organism: Azospirillum sp. TSA2s (Prokaryotes > Bacteria > Alphaproteobacteria > Azospirillum)
Derived from the reference map by orthology, which does not show that the pathway is active here.
Only part of this genome's gene assignments is listed here.

Further reactions:
  Uroporphyrinogen III <=> Precorrin 2. 2 S-Adenosyl-L-methionine + Uroporphyrinogen III <=> 2 S-Adenosyl-L-homocysteine + Precorrin 2 (R03194, EC 2.1.1.107). Catalysed by uroporphyrin-III C-methyltransferase: cobA (E6C67_01800), cobA (E6C67_09845).
  Isocitrate <=> Glyoxylate. Isocitrate <=> Succinate + Glyoxylate (R00479, EC 4.1.3.1). Catalysed by isocitrate/methylisocitrate lyase: aceA (E6C67_01275).
  3-Phospho-D-glycerate <=> 3-Phosphonooxypyruvate. 3-Phospho-D-glycerate + NAD+ <=> 3-Phosphonooxypyruvate + NADH + H+ (R01513, EC 1.1.1.95). Catalysed by D-3-phosphoglycerate dehydrogenase / 2-oxoglutarate reductase: serA (E6C67_32415).
  L-Serine <=> O-Acetyl-L-serine. L-Serine + Acetyl-CoA <=> O-Acetyl-L-serine + CoA (R00586, EC 2.3.1.30). Catalysed by serine O-acetyltransferase: E6C67_19625.
  2-Phospho-D-glycerate <=> 3-Phospho-D-glycerate (R01518, EC 5.4.2.11). Catalysed by 2,3-bisphosphoglycerate-dependent phosphoglycerate mutase: gpmA (E6C67_19660); 2,3-bisphosphoglycerate-dependent phosphoglycerate mutase: E6C67_13525.
  Homogentisate <=> 4-Maleylacetoacetate. Homogentisate + Oxygen <=> 4-Maleylacetoacetate (R02519, EC 1.13.11.5). Catalysed by homogentisate 1,2-dioxygenase: E6C67_25575.
  4-Maleylacetoacetate <=> 4-Fumarylacetoacetate (R03181, EC 5.2.1.2). Catalysed by maleylacetoacetate isomerase: maiA (E6C67_13565), maiA (E6C67_25510).
  2,5-Dihydroxybenzoate <=> Maleylpyruvate. 2,5-Dihydroxybenzoate + Oxygen <=> Maleylpyruvate (R02656, EC 1.13.11.4). Catalysed by gentisate 1,2-dioxygenase: E6C67_12775.
  Maleylpyruvate <=> 3-Fumarylpyruvate (R03868, EC 5.2.1.4). Catalysed by maleylpyruvate isomerase: maiA (E6C67_12760).
  3,4-Dihydroxybenzoate <=> 3-Carboxy-cis,cis-muconate. 3,4-Dihydroxybenzoate + Oxygen <=> 3-Carboxy-cis,cis-muconate (R01631, EC 1.13.11.3). Catalysed by protocatechuate 3,4-dioxygenase, alpha subunit: pcaG (E6C67_00055); protocatechuate 3,4-dioxygenase, beta subunit: pcaH (E6C67_00050).
  Formate <=> CO2. Formate + NAD+ <=> H+ + CO2 + NADH (R00519, EC 1.17.1.9). Catalysed by formate dehydrogenase iron-sulfur subunit: E6C67_21700.
  4-Hydroxybenzoate <=> 3,4-Dihydroxybenzoate. 4-Hydroxybenzoate + Oxygen + NADPH + H+ <=> 3,4-Dihydroxybenzoate + NADP+ + H2O (R01298, EC 1.14.13.2). Catalysed by p-hydroxybenzoate 3-monooxygenase: pobA (E6C67_02070).
  S-(Hydroxymethyl)glutathione <=> S-Formylglutathione. S-(Hydroxymethyl)glutathione + NAD+ <=> S-Formylglutathione + NADH + H+ (R06983, EC 1.1.1.284). Catalysed by S-(hydroxymethyl)glutathione dehydrogenase / alcohol dehydrogenase: E6C67_16810.
  S-Formylglutathione <=> Formate. S-Formylglutathione + H2O <=> Formate + Glutathione (R00527, EC 3.1.2.12). Catalysed by S-formylglutathione hydrolase: fghA (E6C67_16815).
  Formaldehyde <=> 5,10-Methylenetetrahydromethanopterin. 5,6,7,8-Tetrahydromethanopterin + Formaldehyde <=> 5,10-Methylenetetrahydromethanopterin + H2O (R08058, EC 4.2.1.147). Catalysed by 5,6,7,8-tetrahydromethanopterin hydro-lyase: fae (E6C67_07225), fae (E6C67_12985).
  2-Dehydro-3-deoxy-D-gluconate <=> (4S)-4,6-Dihydroxy-2,5-dioxohexanoate. 2-Dehydro-3-deoxy-D-gluconate + NAD+ <=> (4S)-4,6-Dihydroxy-2,5-dioxohexanoate + NADH + H+ (R01542, EC 1.1.1.127). Catalysed by 2-dehydro-3-deoxy-D-gluconate 5-dehydrogenase: kduD (E6C67_01145).
  5-Hydroxyectoine <=> (2S,3S)-2-Acetamido-3-hydroxy-4-aminobutyrate. 5-Hydroxyectoine + H2O <=> (2S,3S)-2-Acetamido-3-hydroxy-4-aminobutyrate (R13638, EC 3.5.4.44). Catalysed by ectoine hydrolase: doeA.
  (2S,3S)-2-Acetamido-3-hydroxy-4-aminobutyrate <=> 4-Amino-L-allothreonine. (2S,3S)-2-Acetamido-3-hydroxy-4-aminobutyrate + H2O <=> 4-Amino-L-allothreonine + Acetate (R13639, EC 3.5.1.125). Catalysed by N2-acetyl-L-2,4-diaminobutanoate deacetylase: doeB.
  3-Hydroxypimeloyl-CoA <=> 3-Oxopimeloyl-CoA. 3-Hydroxypimeloyl-CoA + NAD+ <=> 3-Oxopimeloyl-CoA + NADH + H+ (R05305, EC 1.1.1.35). Catalysed by 3-hydroxyacyl-CoA dehydrogenase: E6C67_10340.
  3-Oxopimeloyl-CoA <=> Glutaryl-CoA. 3-Oxopimeloyl-CoA + CoA <=> Glutaryl-CoA + Acetyl-CoA (R05586, EC 2.3.1.16). Catalysed by acetyl-CoA acyltransferase: E6C67_18340.
  5-Hydroxyisourate <=> 5-Hydroxy-2-oxo-4-ureido-2,5-dihydro-1H-imidazole-5-carboxylate. 5-Hydroxyisourate + H2O <=> 5-Hydroxy-2-oxo-4-ureido-2,5-dihydro-1H-imidazole-5-carboxylate (R06601, EC 3.5.2.17). Catalysed by 5-hydroxyisourate hydrolase: uraH (E6C67_20975).
  (S)-Allantoin <=> Allantoate. (S)-Allantoin + H2O <=> Allantoate (R02425, EC 3.5.2.5). Catalysed by allantoinase: puuE (E6C67_20980).
  Urea <=> HCO3- + Ammonia. Urea + 2 H2O <=> HCO3- + 2 Ammonia (R13420, EC 3.5.1.5). Catalysed by urease subunit alpha: ureC (E6C67_24180).
  Acrylic acid <=> Acrylamide. Acrylic acid + Ammonia <=> Acrylamide + H2O (R05551, EC 3.5.1.4). Catalysed by amidase: E6C67_18010.
  Acrylamide <=> Acrylonitrile. Acrylamide <=> Acrylonitrile + H2O (R05379, EC 4.2.1.84). Catalysed by nitrile hydratase subunit alpha: nthA (E6C67_10685); nitrile hydratase subunit beta: nthB (E6C67_10690).
  3'-Phosphoadenylyl sulfate <=> Adenylyl sulfate. 3'-Phosphoadenylyl sulfate + H2O <=> Adenylyl sulfate + Orthophosphate (R00508, EC 3.1.3.7). Catalysed by 3'(2'), 5'-bisphosphate nucleotidase: cysQ (E6C67_34630).
  O-Succinyl-L-homoserine + Hydrogen sulfide <=> L-Homocysteine + Succinate (R01288, EC 2.5.1.-). Catalysed by O-succinylhomoserine sulfhydrylase: metZ (E6C67_35085).
  3-Oxoadipate <=> 2-Maleylacetate. 3-Oxoadipate + NAD+ <=> 2-Maleylacetate + NADH + H+ (R02988, EC 1.3.1.32). Catalysed by maleylacetate reductase: E6C67_04925.
  3-Oxoadipate <=> 2-Maleylacetate. 3-Oxoadipate + NADP+ <=> 2-Maleylacetate + NADPH + H+ (R02989, EC 1.3.1.32). Catalysed by maleylacetate reductase: E6C67_04925.
  Nitrogen <=> Ammonia. 16 ATP + Nitrogen + 8 Reduced ferredoxin + 8 H+ + 16 H2O <=> 16 Orthophosphate + 16 ADP + 8 Oxidized ferredoxin + 2 Ammonia + Hydrogen (R05185, EC 1.18.6.1). Catalysed by nitrogenase molybdenum-iron protein alpha chain: nifD; nitrogenase iron protein NifH: nifH.
  Thiosulfate <=> Sulfite. Thiosulfate + Cyanide ion <=> Sulfite + Thiocyanate (R01931, EC 2.8.1.1). Catalysed by thiosulfate/3-mercaptopyruvate sulfurtransferase: E6C67_33390.
  Thiosulfate <=> Tetrathionate. Tetrathionate + 2 e- <=> 2 Thiosulfate (R10150). Catalysed by tetrathionate reductase subunit A: ttrA (E6C67_17080).
  Parapyruvate <=> Pyruvate. Parapyruvate <=> 2 Pyruvate (R00008, EC 4.1.3.17). Catalysed by 4-hydroxy-4-methyl-2-oxoglutarate aldolase: ligK (E6C67_16380).
  D-Glucose 1-phosphate <=> UDP-glucose. UTP + D-Glucose 1-phosphate <=> Diphosphate + UDP-glucose (R00289, EC 2.7.7.9). Catalysed by UTP--glucose-1-phosphate uridylyltransferase: galU (E6C67_00130).
  4-Carboxy-4-hydroxy-2-oxoadipate <=> Pyruvate + Oxaloacetate. 4-Carboxy-4-hydroxy-2-oxoadipate <=> Oxaloacetate + Pyruvate (R00350, EC 4.1.3.17). Catalysed by 4-hydroxy-4-methyl-2-oxoglutarate aldolase: ligK.
  O-Phospho-L-serine <=> L-Serine. O-Phospho-L-serine + H2O <=> L-Serine + Orthophosphate (R00582, EC 3.1.3.3). Catalysed by phosphoserine phosphatase: serB (E6C67_24130).
  Ethanol <=> Acetaldehyde. Ethanol + NAD+ <=> Acetaldehyde + NADH + H+ (R00754, EC 1.1.1.1). Catalysed by S-(hydroxymethyl)glutathione dehydrogenase / alcohol dehydrogenase: E6C67_16810; acetaldehyde dehydrogenase / alcohol dehydrogenase: adhE.
  beta-D-Glucose <=> beta-D-Glucose 6-phosphate. ATP + beta-D-Glucose <=> ADP + beta-D-Glucose 6-phosphate (R01600, EC 2.7.1.2). Catalysed by glucokinase: E6C67_26235.
  alpha-D-Glucose <=> alpha-D-Glucose 6-phosphate. ATP + alpha-D-Glucose <=> ADP + alpha-D-Glucose 6-phosphate (R01786, EC 2.7.1.2). Catalysed by glucokinase: E6C67_26235.
  Butanal <=> Butanoyl-CoA. Butanal + CoA + NAD+ <=> Butanoyl-CoA + NADH + H+ (R01172, EC 1.2.1.10). Catalysed by acetaldehyde dehydrogenase / alcohol dehydrogenase: adhE.
  Butanoyl-CoA <=> Crotonoyl-CoA. Butanoyl-CoA + FAD <=> FADH2 + Crotonoyl-CoA (R01175, EC 1.3.8.1). Catalysed by butyryl-CoA dehydrogenase: E6C67_21505.
  D-Glucuronate <=> D-Fructuronate (R01482, EC 5.3.1.12). Catalysed by glucuronate isomerase: uxaC.
  Pyridoxamine <=> Pyridoxal. Pyridoxamine + H2O + Oxygen <=> Pyridoxal + Ammonia + Hydrogen peroxide (R01710, EC 1.4.3.5). Catalysed by pyridoxamine 5'-phosphate oxidase: pdxH (E6C67_32175).
  Pyridoxine <=> Pyridoxal. Pyridoxine + Oxygen <=> Pyridoxal + Hydrogen peroxide (R01711, EC 1.4.3.5). Catalysed by pyridoxamine 5'-phosphate oxidase: pdxH.
  O-Phospho-L-homoserine <=> L-Threonine. O-Phospho-L-homoserine + H2O <=> L-Threonine + Orthophosphate (R01466, EC 4.2.3.1). Catalysed by threonine synthase: E6C67_31940.
  L-Threonine <=> Glycine. L-Threonine <=> Glycine + Acetaldehyde (R00751, EC 4.1.2.48). Catalysed by threonine aldolase: E6C67_00575.
  (S)-Lactate <=> Pyruvate. (S)-Lactate + NAD+ <=> Pyruvate + NADH + H+ (R00703, EC 1.1.1.27). Catalysed by L-lactate dehydrogenase: E6C67_28545.
  N-Succinyl-LL-2,6-diaminoheptanedioate <=> LL-2,6-Diaminoheptanedioate. N-Succinyl-LL-2,6-diaminoheptanedioate + H2O <=> Succinate + LL-2,6-Diaminoheptanedioate (R02734, EC 3.5.1.18). Catalysed by succinyl-diaminopimelate desuccinylase: E6C67_08890.
  meso-2,6-Diaminoheptanedioate <=> L-Lysine. meso-2,6-Diaminoheptanedioate <=> L-Lysine + CO2 (R00451, EC 4.1.1.20). Catalysed by diaminopimelate decarboxylase: lysA (E6C67_01420).
  D-Allose 6-phosphate <=> D-Allulose 6-phosphate (R09030, EC 5.3.1.6). Catalysed by ribose 5-phosphate isomerase B: rpiB.
  7-Methyl-3-oxo-6-octenoyl-CoA <=> 5-Methylhex-4-enoyl-CoA + Acetyl-CoA. 7-Methyl-3-oxo-6-octenoyl-CoA + CoA <=> 5-Methylhex-4-enoyl-CoA + Acetyl-CoA (R08091, EC 2.3.1.16). Catalysed by acetyl-CoA acyltransferase: E6C67_18340.
  5-Methyl-3-oxo-4-hexenoyl-CoA <=> 3-Methylcrotonyl-CoA. 5-Methyl-3-oxo-4-hexenoyl-CoA + CoA <=> 3-Methylcrotonyl-CoA + Acetyl-CoA (R08095, EC 2.3.1.16). Catalysed by acetyl-CoA acyltransferase: E6C67_18340.
  2-Chloromaleylacetate <=> 2-Maleylacetate. 2-Chloromaleylacetate + NADH <=> 2-Maleylacetate + NAD+ + Cl- (R05355, EC 1.3.1.32). Catalysed by maleylacetate reductase: E6C67_04925.
  Protoanemonin <=> cis-Acetylacrylate. Protoanemonin + H2O <=> cis-Acetylacrylate (R05510, EC 3.1.1.45). Catalysed by carboxymethylenebutenolidase: E6C67_17880, E6C67_23820.
  2-Bromomaleylacetate <=> 2-Maleylacetate. 2-Bromomaleylacetate + NADH + H+ <=> 2-Maleylacetate + NAD+ + Bromide (R07781, EC 1.3.1.32). Catalysed by maleylacetate reductase: E6C67_04925.
  2,3,4,5-Tetrahydrodipicolinate <=> N-Succinyl-2-L-amino-6-oxoheptanedioate. Succinyl-CoA + 2,3,4,5-Tetrahydrodipicolinate + H2O <=> CoA + N-Succinyl-2-L-amino-6-oxoheptanedioate (R04365, EC 2.3.1.117). Catalysed by 2,3,4,5-tetrahydropyridine-2,6-dicarboxylate N-succinyltransferase: dapD (E6C67_30135).
  cis-4-Carboxymethylenebut-2-en-4-olide <=> 2-Maleylacetate. cis-4-Carboxymethylenebut-2-en-4-olide + H2O <=> 2-Maleylacetate (R03893, EC 3.1.1.45). Catalysed by carboxymethylenebutenolidase: E6C67_17880, E6C67_23820.
  Chloroacetaldehyde <=> Chloroacetic acid. Chloroacetaldehyde + NAD+ + H2O <=> Chloroacetic acid + NADH + H+ (R05286, EC 1.2.1.3). Catalysed by aldehyde dehydrogenase (NAD+): E6C67_10095, E6C67_12115.
  trans-3-Chloro-2-propene-1-ol <=> trans-3-Chloroallyl aldehyde. trans-3-Chloro-2-propene-1-ol + NAD+ <=> trans-3-Chloroallyl aldehyde + NADH + H+ (R05233, EC 1.1.1.1). Catalysed by S-(hydroxymethyl)glutathione dehydrogenase / alcohol dehydrogenase: E6C67_16810; acetaldehyde dehydrogenase / alcohol dehydrogenase: adhE.
  trans-3-Chloroallyl aldehyde <=> trans-3-Chloroacrylic acid. trans-3-Chloroallyl aldehyde + H2O <=> trans-3-Chloroacrylic acid + 2 H+ (R05237, EC 1.2.1.3). Catalysed by aldehyde dehydrogenase (NAD+): E6C67_10095, E6C67_12115.
  cis-3-Chloro-2-propene-1-ol <=> cis-3-Chloroallyl aldehyde. cis-3-Chloro-2-propene-1-ol + NAD+ <=> cis-3-Chloroallyl aldehyde + NADH + H+ (R05234, EC 1.1.1.1). Catalysed by S-(hydroxymethyl)glutathione dehydrogenase / alcohol dehydrogenase: E6C67_16810; acetaldehyde dehydrogenase / alcohol dehydrogenase: adhE.
  cis-3-Chloroallyl aldehyde <=> cis-3-Chloroacrylic acid. cis-3-Chloroallyl aldehyde + H2O <=> cis-3-Chloroacrylic acid + 2 H+ (R05238, EC 1.2.1.3). Catalysed by aldehyde dehydrogenase (NAD+): E6C67_10095, E6C67_12115.
  Benzoylacetyl-CoA <=> Benzoyl-CoA. Benzoylacetyl-CoA + CoA <=> Benzoyl-CoA + Acetyl-CoA (R05506, EC 2.3.1.16). Catalysed by acetyl-CoA acyltransferase: E6C67_18340.
  Lactoyl-CoA <=> (S)-Lactate. Lactoyl-CoA + Acetate <=> (S)-Lactate + Acetyl-CoA (R05508, EC 2.8.3.1). Catalysed by propionate CoA-transferase: E6C67_11545, E6C67_11950.
  cis-2-Chloro-4-carboxymethylenebut-2-en-1,4-olide <=> 2-Chloromaleylacetate. cis-2-Chloro-4-carboxymethylenebut-2-en-1,4-olide + H2O <=> 2-Chloromaleylacetate (R05511, EC 3.1.1.45). Catalysed by carboxymethylenebutenolidase: E6C67_17880, E6C67_23820.
  trans-4-Carboxymethylenebut-2-en-4-olide <=> 2-Maleylacetate. trans-4-Carboxymethylenebut-2-en-4-olide + H2O <=> 2-Maleylacetate (R06838, EC 3.1.1.45). Catalysed by carboxymethylenebutenolidase: E6C67_17880, E6C67_23820.
  2,5-Dichloro-carboxymethylenebut-2-en-4-olide <=> 2,5-Dichloro-4-oxohex-2-enedioate. 2,5-Dichloro-carboxymethylenebut-2-en-4-olide + H2O <=> 2,5-Dichloro-4-oxohex-2-enedioate (R06835, EC 3.1.1.45). Catalysed by carboxymethylenebutenolidase: E6C67_17880, E6C67_23820.
  2,5-Dichloro-4-oxohex-2-enedioate <=> 2-Chloro-3-oxoadipate. 2,5-Dichloro-4-oxohex-2-enedioate + 2 NADH + 2 H+ <=> 2-Chloro-3-oxoadipate + Hydrochloric acid + 2 NAD+ (R06848, EC 1.3.1.32). Catalysed by maleylacetate reductase: E6C67_04925.
  1-Hydroxymethylnaphthalene <=> 1-Naphthaldehyde. 1-Hydroxymethylnaphthalene + NAD+ <=> 1-Naphthaldehyde + NADH + H+ (R06917, EC 1.1.1.1). Catalysed by S-(hydroxymethyl)glutathione dehydrogenase / alcohol dehydrogenase: E6C67_16810; acetaldehyde dehydrogenase / alcohol dehydrogenase: adhE.
  (2-Naphthyl)methanol <=> 2-Naphthaldehyde. (2-Naphthyl)methanol + NAD+ <=> 2-Naphthaldehyde + NADH + H+ (R06927, EC 1.1.1.1). Catalysed by S-(hydroxymethyl)glutathione dehydrogenase / alcohol dehydrogenase: E6C67_16810; acetaldehyde dehydrogenase / alcohol dehydrogenase: adhE.
  Phenylacetonitrile <=> 2-Phenylacetamide. Phenylacetonitrile + H2O <=> 2-Phenylacetamide (R07854, EC 4.2.1.84). Catalysed by nitrile hydratase subunit alpha: nthA; nitrile hydratase subunit beta: nthB.
  2-Phenylacetamide <=> Phenylacetic acid. 2-Phenylacetamide + H2O <=> Phenylacetic acid + Ammonia (R02540, EC 3.5.1.4). Catalysed by amidase: E6C67_18010.
  Bromoxynil <=> 3,5-Dibromo-4-hydroxybenzamide. Bromoxynil + H2O <=> 3,5-Dibromo-4-hydroxybenzamide (R07780, EC 4.2.1.84). Catalysed by nitrile hydratase subunit alpha: nthA; nitrile hydratase subunit beta: nthB.
  3-Hydroxy-5-oxohexanoate <=> 3-Hydroxy-5-oxohexanoyl-CoA. 3-Hydroxy-5-oxohexanoate + Acetyl-CoA <=> 3-Hydroxy-5-oxohexanoyl-CoA + Acetate (R07832, EC 2.8.3.8). Catalysed by acetate CoA/acetoacetate CoA-transferase beta subunit: E6C67_00245.
  Benzonitrile <=> Benzamide. Benzonitrile + H2O <=> Benzamide (R05596, EC 4.2.1.84). Catalysed by nitrile hydratase subunit alpha: nthA; nitrile hydratase subunit beta: nthB.
  Benzamide <=> Benzoate. Benzamide + H2O <=> Benzoate + Ammonia (R05590, EC 3.5.1.4). Catalysed by amidase: E6C67_18010.
  5-Fluoromuconolactone <=> 2-Maleylacetate. 5-Fluoromuconolactone + H2O <=> 2-Maleylacetate + Hydrofluoric acid (R08120, EC 3.1.1.45). Catalysed by carboxymethylenebutenolidase: E6C67_17880, E6C67_23820.
  4-Fluoromuconolactone <=> 2-Maleylacetate. 4-Fluoromuconolactone + H2O <=> 2-Maleylacetate + Hydrofluoric acid (R08121, EC 3.1.1.45). Catalysed by carboxymethylenebutenolidase: E6C67_17880, E6C67_23820.
  2,3,5-Trichlorodienelactone <=> 2,3,5-Trichloromaleylacetate. 2,3,5-Trichlorodienelactone + H2O <=> 2,3,5-Trichloromaleylacetate (R09136, EC 3.1.1.45). Catalysed by carboxymethylenebutenolidase: E6C67_17880, E6C67_23820.
  2,3,5-Trichloromaleylacetate <=> 2,4-Dichloro-3-oxoadipate. 2,3,5-Trichloromaleylacetate + 2 NADH + 2 H+ <=> 2,4-Dichloro-3-oxoadipate + 2 NAD+ + Hydrochloric acid (R09137, EC 1.3.1.32). Catalysed by maleylacetate reductase: E6C67_04925.
  2,3,5-Trichloromaleylacetate <=> 2,4-Dichloro-3-oxoadipate. 2,3,5-Trichloromaleylacetate + 2 NADPH + 2 H+ <=> 2,4-Dichloro-3-oxoadipate + 2 NADP+ + Hydrochloric acid (R09138, EC 1.3.1.32). Catalysed by maleylacetate reductase: E6C67_04925.
  3-Chloro-2-methyldienelactone <=> 3-Chloro-2-methylmaleylacetate. 3-Chloro-2-methyldienelactone + H2O <=> 3-Chloro-2-methylmaleylacetate (R09220, EC 3.1.1.45). Catalysed by carboxymethylenebutenolidase: E6C67_17880, E6C67_23820.
  2-Chloro-5-methyl-cis-dienelactone <=> 2-Chloro-5-methylmaleylacetate. 2-Chloro-5-methyl-cis-dienelactone + H2O <=> 2-Chloro-5-methylmaleylacetate (R09222, EC 3.1.1.45). Catalysed by carboxymethylenebutenolidase: E6C67_17880, E6C67_23820.
  2-Chloro-5-methylmaleylacetate <=> 5-Methylmaleylacetate. 2-Chloro-5-methylmaleylacetate + NADH + H+ <=> 5-Methylmaleylacetate + NAD+ + Hydrochloric acid (R09223, EC 1.3.1.32). Catalysed by maleylacetate reductase: E6C67_04925.
  5-Methylmaleylacetate <=> 2-Methyl-3-oxoadipate. 5-Methylmaleylacetate + NADH + H+ <=> 2-Methyl-3-oxoadipate + NAD+ (R09224, EC 1.3.1.32). Catalysed by maleylacetate reductase: E6C67_04925.
  2-Furoate <=> 2-Furoyl-CoA. ATP + 2-Furoate + CoA <=> AMP + Diphosphate + 2-Furoyl-CoA (R02986, EC 6.2.1.31). Catalysed by 2-furoate---CoA ligase: E6C67_13830.
  3,24-Dioxocholest-4-en-26-oyl-CoA <=> 3-Oxochol-4-en-24-oyl-CoA. 3,24-Dioxocholest-4-en-26-oyl-CoA + CoA <=> 3-Oxochol-4-en-24-oyl-CoA + Propanoyl-CoA (R13467, EC 2.3.1.16). Catalysed by acetyl-CoA acyltransferase: E6C67_18340.
  3,22-Dioxochol-4-en-24-oyl-CoA <=> 3-Oxopregnene-20-carboxyl-CoA. 3,22-Dioxochol-4-en-24-oyl-CoA + CoA <=> 3-Oxopregnene-20-carboxyl-CoA + Acetyl-CoA (R13471, EC 2.3.1.16). Catalysed by acetyl-CoA acyltransferase: E6C67_18340.
  3-[(3aS,4S,5R,7aS)-5-Hydroxy-7a-methyl-1-oxooctahydro-1H-inden-4-yl]-3-oxopropanoyl-CoA <=> (3aS,4S,5R,7aS)-5-Hydroxy-7a-methyl-1-oxooctahydro-1H-indene-4-carboxyl-CoA + Acetyl-CoA. 3-[(3aS,4S,5R,7aS)-5-Hydroxy-7a-methyl-1-oxooctahydro-1H-inden-4-yl]-3-oxopropanoyl-CoA + CoA <=> (3aS,4S,5R,7aS)-5-Hydroxy-7a-methyl-1-oxooctahydro-1H-indene-4-carboxyl-CoA + Acetyl-CoA (R13479, EC 2.3.1.16). Catalysed by acetyl-CoA acyltransferase: E6C67_18340.
  9-Carboxy-6-methyl-3,7-dioxononanoyl-CoA <=> 7-Carboxy-4-methyl-5-oxoheptanoyl-CoA. 9-Carboxy-6-methyl-3,7-dioxononanoyl-CoA + CoA <=> 7-Carboxy-4-methyl-5-oxoheptanoyl-CoA + Acetyl-CoA (R13483, EC 2.3.1.16). Catalysed by acetyl-CoA acyltransferase: E6C67_18340.

Modules complete in this genome:
  Pentose phosphate pathway, non-oxidative phase, fructose-6P => ribose-5P (M00007)
  Entner-Doudoroff pathway, glucose-6P => glyceraldehyde-3P + pyruvate (M00008)
  Denitrification, nitrate => nitrogen (M00529)
  Assimilatory nitrate reduction, nitrate => ammonia (M00531)
  Sulfur oxidation, SOX system, thiosulfate => sulfate (M00595)
  Phosphate acetyltransferase-acetate kinase pathway, acetyl-CoA => acetate (M00579)
  CAM (Crassulacean acid metabolism), dark (M00168)
  Ectoine degradation, ectoine => aspartate (M00919)
